Butanoate metabolism in an organism or community that the file does not name
Subsystem of S76_minglc_871_04-11-2021 (andreas-wagner-uzh/community-assembly-2022), a genome-scale metabolic model of an organism or community that the file does not name. It holds 3 reactions.
The model file names no subsystems; reactions are grouped by the subsystem or pathway that their identifiers have in BiGG, VMH, KEGG or MetaCyc, so a group may be only a fragment of its pathway.

1. Maleate cis-trans-isomerase
   Maleate -> fum  (cytosol)

2. rxn02527
   NADH + H+ + btal <-> NAD + n-Butanol  (cytosol)

3. (E)-Glutaconate CoA-transferase
   Acetyl-CoA + 2-Hydroxyglutarate <-> Acetate + 2-Hydroxyglutaryl-CoA  (cytosol)